One subsystem of AGORA2 Clostridioides difficile QCD 37x79, a genome-scale metabolic model of Clostridioides difficile QCD 37x79, version 2.01: 40 reactions and 75 genes.

reaction | equation | compartment | EC | gene rule | PMID
6-phospho-beta-glucosidase | Water + Salicin 6-phosphate -> 2-(Hydroxymethyl)phenol + D-Glucose 6-phosphate | cytosol | 3.2.1.86 | WP_009888622.1 or WP_009891485.1 or WP_009891206.1 or WP_009893800.1 or WP_009893830.1 or WP_011861180.1 or AEC_RS0216995 or AEC_RS0217085 or AEC_RS0203595 or AEC_RS0217115 or AEC_RS0216885 or WP_009888214.1 or AEC_RS0216805 or WP_009891395.1 or AEC_RS0216095 or AEC_RS0205730 | -
alpha-D-Glucose 6-phosphate ketol-isomerase | D-Glucose 6-phosphate <-> beta-D-glucose 6-phosphate | cytosol | 5.3.1.9 | WP_003435635.1 or AEC_RS0218090 | -
beta-D-Glucose 6-phosphate ketol-isomerase | beta-D-glucose 6-phosphate <-> D-Fructose 6-phosphate | cytosol | 5.3.1.9 | AEC_RS0218090 or WP_003435635.1 | -
Phosphofructokinase | ATP + D-Fructose 6-phosphate -> ADP + D-Fructose 1,6-bisphosphate + proton | cytosol | 2.7.1.11 | 479834.4.2963_22.peg | -
Fructose-Bisphosphate Aldolase | D-Fructose 1,6-bisphosphate <-> Dihydroxyacetone phosphate + Glyceraldehyde 3-phosphate | cytosol | 4.1.2.13 | 479834.4.3017_5.peg or 479834.4.3581_5.peg | -
Triose-Phosphate Isomerase | Dihydroxyacetone phosphate <-> Glyceraldehyde 3-phosphate | cytosol | 5.3.1.1 | 479834.4.2706_45.peg | -
glyceraldehyde-3-phosphate dehydrogenase (NADP+) irreversible | Glyceraldehyde 3-phosphate + Water + Nicotinamide adenine dinucleotide phosphate -> 3-Phospho-D-glycerate + 2 proton + Nicotinamide adenine dinucleotide phosphate - reduced | cytosol | - | AEC_RS0204455 | -
Phosphoglycerate Kinase | 3-Phospho-D-glycerate + ATP <-> 3-Phospho-D-glyceroyl phosphate + ADP | cytosol | 2.7.2.3 | 479834.4.2707_30.peg | -
Diphosphoglyceromutase | 3-Phospho-D-glyceroyl phosphate <-> 2,3-bisphosphonato-D-glycerate(5-) + proton | cytosol | 5.4.2.4 | AEC_RS0215520 or AEC_RS0209625 | -
Glyceraldehyde-3-Phosphate Dehydrogenase | Glyceraldehyde 3-phosphate + Nicotinamide adenine dinucleotide + hydrogenphosphate <-> 3-Phospho-D-glyceroyl phosphate + proton + Nicotinamide adenine dinucleotide - reduced | cytosol | 1.2.1.12, 1.2.1.59 | - | -
D-Glyceraldehyde-3-phosphate:NADP+ oxidoreductase(phosphorylating) | Glyceraldehyde 3-phosphate + Nicotinamide adenine dinucleotide phosphate + hydrogenphosphate <-> 3-Phospho-D-glyceroyl phosphate + proton + Nicotinamide adenine dinucleotide phosphate - reduced | cytosol | 1.2.1.13, 1.2.1.59 | 479834.4.3739_12.peg | -
Phosphoglycerate Mutase | D-Glycerate 2-phosphate <-> 3-Phospho-D-glycerate | cytosol | 5.4.2.1, 5.4.2.11, 5.4.2.12 | 479834.4.1288_33.peg or 479834.4.2705_34.peg | -
Fructose-Bisphosphatase | D-Fructose 1,6-bisphosphate + Water -> D-Fructose 6-phosphate + hydrogenphosphate | cytosol | 3.1.3.11 | 479834.4.554_9.peg | -
Pyrophosphate--fructose 6-phosphate 1-phosphotransferase, beta subunit (EC 2.7.1.90) | D-Fructose 6-phosphate + Diphosphate -> D-Fructose 1,6-bisphosphate + proton + hydrogenphosphate | cytosol | 2.7.1.90 | 479834.4.2604_26.peg | -
Glucose-6-Phosphate Isomerase | D-Glucose 6-phosphate <-> D-Fructose 6-phosphate | cytosol | 5.3.1.9 | 479834.4.2831_27.peg | -
phosphoglucomutase | beta D-Glucose 1-phosphate <-> beta-D-glucose 6-phosphate | cytosol | 5.4.2.2 | (pgmB or AEC_RS0217105 or AEC_RS0212565 or WP_009891494.1) or (AEC_RS0217105 or pgmB or WP_009891494.1 or AEC_RS0212565) | -
Phosphoglucomutase | D-Glucose 1-phosphate <-> D-Glucose 6-phosphate | cytosol | 5.4.2.2, 5.4.2.5, 5.4.2.8 | (WP_009891039.1 or WP_009890519.1 or WP_009893157.1) or (AEC_RS0212565 or WP_009891494.1 or AEC_RS0217105 or pgmB) | -
Salicin 6 phosphate glucohydrolase | Water + Salicin 6-phosphate -> 2-(Hydroxymethyl)phenol + beta-D-glucose 6-phosphate | cytosol | 3.2.1.86 | (AEC_RS0216995 or AEC_RS0217085 or AEC_RS0217115 or AEC_RS0203595 or WP_009891485.1 or WP_009891206.1 or WP_009888622.1 or WP_011861180.1 or WP_009893800.1 or WP_009893830.1 or AEC_RS0205730 or WP_009891395.1 or AEC_RS0216095 or AEC_RS0216885 or AEC_RS0216805 or WP_009888214.1) or (WP_009888214.1 or AEC_RS0216805 or AEC_RS0216885 or WP_009891395.1 or AEC_RS0216095 or AEC_RS0205730 or WP_009893830.1 or WP_009893800.1 or WP_011861180.1 or WP_009888622.1 or WP_009891485.1 or WP_009891206.1 or AEC_RS0203595 or AEC_RS0217115 or AEC_RS0216995 or AEC_RS0217085) | -
Arbutin 6-phosphate glucohydrolase | Arbutin 6-phosphate + Water -> D-Glucose 6-phosphate + Hydroquinone | cytosol | 3.2.1.86 | WP_009888214.1 or AEC_RS0216805 or AEC_RS0216885 or WP_009891395.1 or AEC_RS0216095 or AEC_RS0205730 or WP_009893830.1 or WP_009893800.1 or WP_011861180.1 or WP_009888622.1 or WP_009891485.1 or WP_009891206.1 or AEC_RS0203595 or AEC_RS0217115 or AEC_RS0216995 or AEC_RS0217085 | -
Arbutin 6-phosphate glucohydrolase | Arbutin 6-phosphate + Water -> beta-D-glucose 6-phosphate + Hydroquinone | cytosol | 3.2.1.86 | (WP_009891395.1 or AEC_RS0216095 or AEC_RS0205730 or AEC_RS0216885 or WP_009888214.1 or AEC_RS0216805 or AEC_RS0216995 or AEC_RS0217085 or AEC_RS0203595 or AEC_RS0217115 or WP_009888622.1 or WP_009891485.1 or WP_009891206.1 or WP_009893830.1 or WP_009893800.1 or WP_011861180.1) or (AEC_RS0205730 or WP_009891395.1 or AEC_RS0216095 or AEC_RS0216805 or WP_009888214.1 or AEC_RS0216885 or AEC_RS0217115 or AEC_RS0203595 or AEC_RS0216995 or AEC_RS0217085 or WP_011861180.1 or WP_009893800.1 or WP_009893830.1 or WP_009891485.1 or WP_009891206.1 or WP_009888622.1) | -
alpha-D-Hexose 1-phosphate 1,6-phosphomutase | alpha-D-Hexose 1-phosphate <-> alpha-D-Hexose 6-phosphate | cytosol | - | pgmB or AEC_RS0217105 or WP_009891494.1 or AEC_RS0212565 | -
alcohol dehydrogenase (ethanol) | Ethanol + Nicotinamide adenine dinucleotide <-> Acetaldehyde + proton + Nicotinamide adenine dinucleotide - reduced | cytosol | 1.1.1.1, 1.1.1.71 | (AEC_RS0203490 or AEC_RS0216930 or WP_009893327.1 or AEC_RS0216205 or AEC_RS0216415 or AEC_RS0213255 or WP_009888114.1 or WP_003440005.1) or (AEC_RS0213255 or AEC_RS0216415 or AEC_RS0216205 or WP_009893327.1 or AEC_RS0203490 or AEC_RS0216930 or WP_003440005.1 or WP_009888114.1) | -
Aldehyde Dehydrogenase (Acetaldehyde, NAD) | Acetaldehyde + Water + Nicotinamide adenine dinucleotide -> Acetate + 2 proton + Nicotinamide adenine dinucleotide - reduced | cytosol | 1.2.1.3, 1.2.1.5 | AEC_RS0212655 or WP_009893523.1 | -
Acetyl Coenzyme A Synthetase | Acetate + ATP + Coenzyme A -> Acetyl-CoA + AMP + Diphosphate | cytosol | 6.2.1.1 | - | -
pyruvate dehydrogenase (dihydrolipoamide) reversible | S-Acetyldihydrolipoamide + Coenzyme A <-> Acetyl-CoA + dihydrolipoamide | cytosol | 2.3.1.12 | AEC_RS0201885 | -
pyruvate dehydrogenase (dihydrolipoamide dehydrogenase) | dihydrolipoamide + Nicotinamide adenine dinucleotide -> proton + lipoamide + Nicotinamide adenine dinucleotide - reduced | cytosol | 1.8.1.4 | AEC_RS0205245 or AEC_RS0201890 or AEC_RS0216430 | -
pyruvate dehydrogenase (lipoamide) | proton + lipoamide + Pyruvate -> S-Acetyldihydrolipoamide + Carbon dioxide | cytosol | 1.2.4.1 | - | -
6-phospho-beta-glucosidase | 6-Phospho-beta-D-glucosyl-(1,4)-D-glucose + Water -> D-Glucose 6-phosphate + D-glucose | cytosol | 3.2.1.86 | (AEC_RS0216995 or AEC_RS0217085 or AEC_RS0217115 or AEC_RS0203595 or WP_009891485.1 or WP_009891206.1 or WP_009888622.1 or WP_011861180.1 or WP_009893830.1 or WP_009893800.1 or AEC_RS0205730 or WP_009891395.1 or AEC_RS0216095 or AEC_RS0216885 or AEC_RS0216805 or WP_009888214.1) or (AEC_RS0205730 or AEC_RS0216095 or WP_009891395.1 or AEC_RS0216805 or WP_009888214.1 or AEC_RS0216885 or AEC_RS0217115 or AEC_RS0203595 or AEC_RS0217085 or AEC_RS0216995 or WP_011861180.1 or WP_009893800.1 or WP_009893830.1 or WP_009891206.1 or WP_009891485.1 or WP_009888622.1) | -
aldose 1-epimerase (glucose), reversible | beta D-glucose <-> D-glucose | cytosol | 5.1.3.3 | WP_009891987.1 | -
Hexokinase (D-Glucose:ATP) | ATP + D-glucose -> ADP + D-Glucose 6-phosphate + proton | cytosol | 2.7.1.1, 2.7.1.2 | WP_009890668.1 | -
Enolase | D-Glycerate 2-phosphate <-> Water + Phosphoenolpyruvate | cytosol | 4.2.1.11 | 479834.4.2704_3.peg | -
Pyruvate Kinase | ADP + proton + Phosphoenolpyruvate -> ATP + Pyruvate | cytosol | 2.7.1.40 | 479834.4.2962_36.peg | -
L-Lactate Dehydrogenase | L-lactate + Nicotinamide adenine dinucleotide <-> proton + Nicotinamide adenine dinucleotide - reduced + Pyruvate | cytosol | 1.1.1.27 | (WP_009890325.1 or AEC_RS0212435) or (WP_009890325.1 or AEC_RS0212435) | -
Pyruvate,phosphate dikinase. | ATP + hydrogenphosphate + Pyruvate -> AMP + proton + Phosphoenolpyruvate + Diphosphate | cytosol | 2.7.9.1 | AEC_RS0213640 or WP_009888372.1 or ppdK | -
phosphoenolpyruvate synthase | ATP + Water + Pyruvate -> AMP + 2 proton + Phosphoenolpyruvate + hydrogenphosphate | cytosol | 2.7.9.2 | AEC_RS0204465 | -
fructose-1-phosphate kinase | ATP + D-Fructose 1-phosphate -> ADP + D-Fructose 1,6-bisphosphate + proton | cytosol | 2.7.1.56 | AEC_RS0219060 and (AEC_RS0212930 or KNZ77_RS15205 or WP_009890461.1 or WP_009892007.1) | -
glucose-1-phosphate adenylyltransferase | ATP + D-Glucose 1-phosphate + proton -> ADP alpha-D-glucoside(2-) + Diphosphate | cytosol | 2.7.7.27 | AEC_RS0206070 and (WP_009892825.1 or WP_004453566.1 or AEC_RS0206065) | -
ATPD-glucose 6-phosphotransferase | ATP + beta D-glucose -> ADP + beta-D-glucose 6-phosphate + proton | cytosol | 2.7.1.1 | WP_009890668.1 | -
Phosphofructokinase | ATP + D-Tagatose 6-phosphate -> ADP + proton + D-Tagatose 1,6-biphosphate | cytosol | 2.7.1.11 | ((AEC_RS0212930 or KNZ77_RS15205 or WP_009890461.1 or WP_009892007.1) and AEC_RS0219060) or (AEC_RS0218765 or WP_009891452.1) or WP_032506766.1 | -
D-Glyceraldehyde:NAD+ Oxidoreductase Ec:1.2.1.3 | D-Glyceraldehyde + Water + Nicotinamide adenine dinucleotide <-> D-glycerate + 2 proton + Nicotinamide adenine dinucleotide - reduced | cytosol | 1.2.1.3 | AEC_RS0212655 or WP_009893523.1 | -

Genes: WP_009888622.1, WP_009891485.1, WP_009891206.1, WP_009893800.1, WP_009893830.1, WP_011861180.1, AEC_RS0216995, AEC_RS0217085, AEC_RS0203595, AEC_RS0217115, AEC_RS0216885, WP_009888214.1, AEC_RS0216805, WP_009891395.1, AEC_RS0216095, AEC_RS0205730, pgmB, AEC_RS0217105, WP_009891494.1, AEC_RS0212565, AEC_RS0203490, AEC_RS0216930, WP_009893327.1, AEC_RS0216205, AEC_RS0216415, AEC_RS0213255, WP_009888114.1, WP_003440005.1, AEC_RS0212655, WP_009893523.1, AEC_RS0215520, AEC_RS0209625, AEC_RS0204455, 479834.4.2704_3.peg, 479834.4.3017_5.peg, 479834.4.3581_5.peg, 479834.4.554_9.peg, AEC_RS0219060, AEC_RS0212930, KNZ77_RS15205, WP_009890461.1, WP_009892007.1, WP_003435635.1, AEC_RS0218090, WP_009891987.1, 479834.4.3739_12.peg, AEC_RS0206070, WP_009892825.1, WP_004453566.1, AEC_RS0206065, WP_009890668.1, WP_009890325.1, AEC_RS0212435, AEC_RS0201885, AEC_RS0205245, AEC_RS0201890, AEC_RS0216430, 479834.4.2963_22.peg, 479834.4.2604_26.peg, AEC_RS0218765, WP_009891452.1, WP_032506766.1, 479834.4.2831_27.peg, 479834.4.2707_30.peg, 479834.4.1288_33.peg, 479834.4.2705_34.peg, WP_009891039.1, WP_009890519.1, WP_009893157.1, AEC_RS0213640, WP_009888372.1, ppdK, AEC_RS0204465, 479834.4.2962_36.peg, 479834.4.2706_45.peg

Subsystem: Glycolysis/gluconeogenesis